AGORA2 Vibrio parahaemolyticus BB22OP: Inositol phosphate metabolism
Organism: Vibrio parahaemolyticus BB22OP
8 reactions and 12 genes.

- H2O + 1-phosphatidyl-1D-myo-inositol 3,4-bisphosphate(5-) -> 1-phosphatidyl-1D-myo-inositol 3-phosphate(3-) + phosphate in the cytosol. 1-Phosphatidyl-1D-Myo-Inositol-3, 4-Bisphosphate 4-Phosphohydrolase (EC 3.1.3.66), encoded by VPBB_RS00710.
- ATP + 1D-myo-inositol 1,4,5-trisphosphate(6-) -> ADP + H+ + 1D-myo-inositol 1,3,4,5-tetrakisphosphate(8-) in the cytosol. Inositol-1, 4, 5-Trisphosphate 3-Kinase, encoded by VPBB_RS04810 or WP_015296465.1.
- H2O + 1D-myo-inositol 1-phosphate(2-) -> myo-inositol + phosphate in the cytosol. Myo-Inositol 1-Phosphatase (EC 3.1.3.25), encoded by VPBB_RS02860.
- H2O + 1D-myo-Inositol 3,4-bisphosphate -> 1D-myo-inositol 3-phosphate(2-) + phosphate in the cytosol. Inositol-3, 4-Bisphosphate 4-Phosphatase (EC 3.1.3.66), encoded by VPBB_RS00710.
- H2O + 1D-myo-inositol 3-phosphate(2-) -> myo-inositol + phosphate in the cytosol. Myo-Inositol 3-Phosphatase (EC 3.1.3.25), encoded by VPBB_RS02860.
- H2O + 1D-myo-inositol 4-phosphate(2-) -> myo-inositol + phosphate in the cytosol. Myo-Inositol 4-Phosphatase (EC 3.1.3.25), encoded by VPBB_RS02860.
- H2O + myo-inositol hexakisphosphate(12-) <-> myo-inositol 1,3,4,5,6-pentakisphosphate(10-) + phosphate in the cytosol. myo-Inositol-hexakisphosphate 6-phosphohydrolase, encoded by WP_015312915.1 or WP_015312770.1 or WP_015297215.1 or VPBB_RS16865 or VPBB_RS11450 or VPBB_RS15655.
- ATP + 1-phosphatidyl-1D-myo-inositol 4-phosphate(3-) <-> ADP + H+ + phosphatidylinositol 4,5-bisphosphate in the cytosol. ATP:1-phosphatidyl-1D-myo-inositol-4-phosphate 5-phosphotransferase, encoded by WP_029825827.1 or WP_005381319.1.